Glutamate metabolism in an organism or community that the file does not name
Subsystem of model (BioSystemsUM/merlinv4_paper), a genome-scale metabolic model of an organism or community that the file does not name. It holds 11 reactions and 7 genes.
The model file names no subsystems; reactions are grouped by the subsystem or pathway that their identifiers have in BiGG, VMH, KEGG or MetaCyc, so a group may be only a fragment of its pathway.

1. 2-Oxoglutarate+Reducedferredoxin+L-Glutamine=>L-Glutamate+H++Oxidizedferredoxin, EC 1.4.7.1
   2-Oxoglutarate_C5H4O5 + 2 Reduced ferredoxin_Fe8S8XH2 + L-Glutamine_C5H10N2O3 => 2 L-Glutamate_C5H8NO4 + 2 H+_H + 2 Oxidized ferredoxin_Fe8S8X  (9)
   Genes: CRv4_Au5_s12_g3353_t1

2. L-Glutamate+H+=>4-Aminobutanoate+CO2CO2, EC 4.1.1.15
   L-Glutamate_C5H8NO4 + H+_H => 4-Aminobutanoate_C4H9NO2 + CO2 CO2_CO2  (9)
   Genes: CRv4_Au5_s2_g8904_t1

3. H++Nicotinamideadeninedinucleotide-reduced+Oxidizedglutathione=>Reducedglutathione+Nicotinamideadeninedinucleotide, EC 1.8.1.7
   H+_H + Nicotinamide adenine dinucleotide - reduced_C21H27N7O14P2 + Oxidized glutathione_C20H28N6O12S2 => 2 Reduced glutathione_C10H15N3O6S + Nicotinamide adenine dinucleotide_C21H26N7O14P2  (9)
   Genes: CRv4_Au5_s2_g9452_t1

4. H2OH2O+5-Phospho-alpha-D-ribose1-diphosphate+L-Glutamine=>L-Glutamate+5-Phospho-beta-D-ribosylamine+H++Diphosphate, EC 2.4.2.14
   H2O H2O_H2O + 5-Phospho-alpha-D-ribose 1-diphosphate_C5H8O14P3 + L-Glutamine_C5H10N2O3 => L-Glutamate_C5H8NO4 + 5-Phospho-beta-D-ribosylamine_C5H11NO7P + 2 H+_H + Diphosphate_P2HO7  (9)

5. Succinicsemialdehyde+Nicotinamideadeninedinucleotide+H2OH2O=>Nicotinamideadeninedinucleotide-reduced+Succinate+H+, EC 1.2.1.24, 1.2.1.16
   Succinic semialdehyde_null + Nicotinamide adenine dinucleotide_C21H26N7O14P2 + H2O H2O_H2O => Nicotinamide adenine dinucleotide - reduced_C21H27N7O14P2 + Succinate_C4H4O4 + 2 H+_H  (11)
   Genes: CRv4_Au5_s8_g15095_t1

6. Oxidizedglutathione+Nicotinamideadeninedinucleotidephosphate-reduced+H+=>Nicotinamideadeninedinucleotidephosphate+Reducedglutathione, EC 1.8.1.7
   Oxidized glutathione_C20H28N6O12S2 + Nicotinamide adenine dinucleotide phosphate - reduced_C21H26N7O17P3 + H+_H => Nicotinamide adenine dinucleotide phosphate_C21H25N7O17P3 + 2 Reduced glutathione_C10H15N3O6S  (11)
   Genes: CRv4_Au5_s2_g9452_t1

7. ATPC10H12N5O13P3+L-Glutamate+Ammonium=>H++L-Glutamine+Phosphate+ADPC10H12N5O10P2, EC 6.3.1.2
   ATP C10H12N5O13P3_C10H12N5O13P3 + L-Glutamate_C5H8NO4 + Ammonium_NH4 => H+_H + L-Glutamine_C5H10N2O3 + Phosphate_HPO4 + ADP C10H12N5O10P2_C10H12N5O10P2  (3)
   Genes: CRv4_Au5_s1_g2204_t1

8. H++L-Glutamate=>CO2CO2+4-Aminobutanoate, EC 4.1.1.15
   H+_H + L-Glutamate_C5H8NO4 => CO2 CO2_CO2 + 4-Aminobutanoate_C4H9NO2  (3)
   Genes: CRv4_Au5_s2_g8904_t1

9. Nicotinamideadeninedinucleotidephosphate+4-Aminobutanal+H2OH2O=>4-Aminobutanoate+Nicotinamideadeninedinucleotidephosphate-reduced+H+, EC 1.2.1.3
   Nicotinamide adenine dinucleotide phosphate_C21H25N7O17P3 + 4-Aminobutanal_null + H2O H2O_H2O => 4-Aminobutanoate_C4H9NO2 + Nicotinamide adenine dinucleotide phosphate - reduced_C21H26N7O17P3 + 2 H+_H  (11)
   Genes: CRv4_Au5_s12_g3076_t1

10. L-Glutamate+Nicotinamideadeninedinucleotide+H2OH2O=>Nicotinamideadeninedinucleotide-reduced+2-Oxoglutarate+Ammonium+H+, EC 1.4.1.4, 1.4.1.2, 1.4.1.3
   L-Glutamate_C5H8NO4 + Nicotinamide adenine dinucleotide_C21H26N7O14P2 + H2O H2O_H2O => Nicotinamide adenine dinucleotide - reduced_C21H27N7O14P2 + 2-Oxoglutarate_C5H4O5 + Ammonium_NH4 + H+_H  (11)
   Genes: CRv4_Au5_s5_g11987_t1

11. H2OH2O+L-Glutamine=>L-Glutamate+Ammonium, EC 4.3.3.6, 1.4.7.1, 6.3.5.2, 1.4.1.13, 6.3.4.2, 6.3.5.5, 6.3.5.4, 3.5.1.2, 3.5.1.38
   H2O H2O_H2O + L-Glutamine_C5H10N2O3 => L-Glutamate_C5H8NO4 + Ammonium_NH4  (9)